Path2Models BMID000000140505: Pentose and glucuronate interconversions
Organism: Escherichia coli (strain B / REL606)
27 reactions and 43 genes.
The model assigns no subsystems; reactions are grouped by the KEGG pathway of their KEGG reaction, so a group may be only a fragment of its pathway. Arrows are two-way because the pipeline did not curate directions.

reaction | equation | compartment | EC | gene rule | PMID
D-Ribulose-5-phosphate 3-epimerase | D-xylulose 5-phosphate(2-) <=> D-ribulose 5-phosphate(2-) | intracellular | 5.1.3.1 | ECB_03238 or MetaCyc_GCQD_3472_MONOMER | -
ATP:D-ribulose 5-phosphotransferase | H(+) + D-ribulose 5-phosphate(2-) + ADP <=> ATP + D-Ribulose | intracellular | 2.7.1.16, 2.7.1.47 | ECB_00065 | -
3-dehydro-L-gulonate-6-phosphate carboxy-lyase | H(+) + 3-dehydro-L-gulonate 6-phosphate <=> L-xylulose 5-phosphate(2-) + CO(2) | intracellular | 4.1.1.85 | ECB_03433 or ECB_04063 or MetaCyc_GCQD_3668_MONOMER or MetaCyc_GCQD_4328_MONOMER | -
L-ribulose-5-phosphate 3-epimerase | L-xylulose 5-phosphate(2-) <=> L-ribulose 5-phosphate(2-) | intracellular | 5.-.-.-, 5.1.3.1, 5.1.3.22 | ECB_03434 or ECB_04064 or MetaCyc_GCQD_3669_MONOMER or MetaCyc_GCQD_4329_MONOMER | -
ATP:L-ribulose 5-phosphotransferase | H(+) + ADP + L-ribulose 5-phosphate(2-) <=> L-Ribulose + ATP | intracellular | 2.7.1.16 | ECB_00065 | -
L-Arabinose aldose-ketose-isomerase | L-arabinopyranose <=> L-Ribulose | intracellular | 5.3.1.4 | ECB_00064 | -
L-ribulose-5-phosphate 4-epimerase | D-xylulose 5-phosphate(2-) <=> L-ribulose 5-phosphate(2-) | intracellular | 5.1.3.4 | ECB_00063 or ECB_03435 or ECB_04065 or MetaCyc_GCQD_241_MONOMER or MetaCyc_GCQD_3670_MONOMER or MetaCyc_GCQD_4330_MONOMER | -
ATP:L-xylulose 5-phosphotransferase | H(+) + L-xylulose 5-phosphate(2-) + ADP <=> ATP + L-Xylulose | intracellular | 2.7.1.53 | ECB_03432 | -
ATP:L-xylulose 1-phosphotransferase | ATP + L-Xylulose <=> ADP + L-Xylulose 1-phosphate | intracellular | 2.7.1.5 | ECB_03790 | -
L-xylulose 1-phosphate glycolaldehyde-lyase (glycerone-phosphate-forming) | H(+) + glycolaldehyde + glycerone phosphate <=> L-Xylulose 1-phosphate | intracellular | 4.1.2.19 | ECB_03788 | -
ATP:3-dehydro-L-gulonate 6-phosphotransferase | H(+) + 3-dehydro-L-gulonate 6-phosphate + ADP <=> ATP + 3-dehydro-L-gulonate | intracellular | 2.7.1.53 | ECB_03432 or MetaCyc_GCQD_3667_MONOMER | -
3-Dehydro-L-gulonate:NAD+ 2-oxidoreductase | H(+) + NADH(2-) + 2,3-diketogulonate <=> 3-dehydro-L-gulonate + NAD(+) | intracellular | 1.1.1.130 | ECB_03427 or MetaCyc_GCQD_3662_MONOMER | -
3-Dehydro-L-gulonate:NADP+ 2-oxidoreductase | H(+) + NADPH + 2,3-diketogulonate <=> NADP(+) + 3-dehydro-L-gulonate | intracellular | 1.1.1.130 | ECB_03427 | -
UDP-glucose:NAD+ 6-oxidoreductase | H2O + UDP-D-glucose(2-) + 2 NAD(+) <=> 3 H(+) + 2 NADH(2-) + UDP-alpha-D-glucuronate(3-) | intracellular | 1.1.1.22 | ECB_01930 or MetaCyc_GCQD_2138_MONOMER | -
D-Mannonate:NAD+ 5-oxidoreductase | H(+) + NADH(2-) + D-fructuronate <=> D-mannonate + NAD(+) | intracellular | 1.1.1.57 | ECB_04192 | -
D-mannonate hydro-lyase | H2O + 2-dehydro-3-deoxy-D-gluconate <=> D-mannonate | intracellular | 4.2.1.8 | ECB_04191 or MetaCyc_GCQD_4453_MONOMER | -
D-Altronate:NAD+ 3-oxidoreductase | H(+) + NADH(2-) + D-Tagaturonate <=> D-altronate + NAD(+) | intracellular | 1.1.1.57, 1.1.1.58 | ECB_01478 | -
D-altronate hydro-lyase (2-dehydro-3-deoxy-D-gluconate-forming) | H2O + 2-dehydro-3-deoxy-D-gluconate <=> D-altronate | intracellular | 4.2.1.7 | ECB_02960 or MetaCyc_GCQD_3186_MONOMER | -
2-Dehydro-3-deoxy-D-gluconate:NAD+ 5-oxidoreductase | H(+) + NADH(2-) + 3-deoxy-D-glycero-hexo-2,5-diulosonate <=> 2-dehydro-3-deoxy-D-gluconate + NAD(+) | intracellular | 1.1.1.125, 1.1.1.127 | ECB_02690 | -
beta-D-glucuronoside glucuronosohydrolase | acceptor beta-D-glucuronoside + H2O <=> D-glucopyranuronate + a primary alcohol | intracellular | 3.2.1.31 | ECB_01586 | -
D-glucuronate aldose-ketose-isomerase | D-glucopyranuronate <=> D-fructuronate | intracellular | 5.3.1.12 | ECB_02961 | -
ATP:D-xylulose 5-phosphotransferase | H(+) + D-xylulose 5-phosphate(2-) + ADP <=> ATP + D-Xylulose | intracellular | 2.7.1.17 | ECB_03416 | -
D-xylose aldose-ketose-isomerase | D-xylose <=> D-Xylulose | intracellular | 5.3.1.5 | ECB_03417 | -
UTP:alpha-D-glucose-1-phosphate uridylyltransferase | H(+) + diphosphate(3-) + UDP-D-glucose(2-) <=> H(+) + UTP (3-) + alpha-D-glucose 1-phosphate(2-) | intracellular | 2.7.7.9 | ECB_01212 or ECB_01948 or MetaCyc_GCQD_1413_MONOMER | -
D-Galacturonate aldose-ketose-isomerase | D-Tagaturonate <=> alpha-D-galacturonate | intracellular | 5.3.1.12 | ECB_02961 | -
Pectin pectylhydrolase | H2O + a pectin <=> methanol + Pectate | intracellular | 3.1.1.11 | ECB_00725 | -
5-Dehydro-4-deoxy-D-glucuronate ketol-isomerase | 5-dehydro-4-deoxy-D-glucuronate <=> 3-deoxy-D-glycero-hexo-2,5-diulosonate | intracellular | 5.3.1.17 | ECB_02691 or MetaCyc_GCQD_2914_MONOMER | -

Genes: ECB_03238, MetaCyc_GCQD_3472_MONOMER, ECB_03433, ECB_04063, MetaCyc_GCQD_3668_MONOMER, MetaCyc_GCQD_4328_MONOMER, ECB_03432, MetaCyc_GCQD_3667_MONOMER, ECB_01586, ECB_00064, ECB_00065, ECB_00063, ECB_03435, ECB_04065, MetaCyc_GCQD_241_MONOMER, MetaCyc_GCQD_3670_MONOMER, MetaCyc_GCQD_4330_MONOMER, ECB_03434, ECB_04064, MetaCyc_GCQD_3669_MONOMER, MetaCyc_GCQD_4329_MONOMER, ECB_03416, ECB_03417, ECB_01212, ECB_01948, MetaCyc_GCQD_1413_MONOMER, ECB_01930, MetaCyc_GCQD_2138_MONOMER, ECB_02961, ECB_04192, ECB_04191, MetaCyc_GCQD_4453_MONOMER, ECB_02960, MetaCyc_GCQD_3186_MONOMER, ECB_01478, ECB_03427, MetaCyc_GCQD_3662_MONOMER, ECB_00725, ECB_02691, MetaCyc_GCQD_2914_MONOMER, ECB_02690, ECB_03790, ECB_03788